A KEGG organism pathway
Organism: Lysobacter antibioticus 76 (Prokaryotes > Bacteria > other Gammaproteobacteria > Lysobacter)
Derived from the reference map by orthology, which does not show that the pathway is active here.

[Genes]
- rpoB (LA76x_3936): DNA-directed RNA polymerase, beta subunit [K03043; EC 2.7.7.6]
- rpoC (LA76x_3935): DNA-directed RNA polymerase, beta' subunit [K03046; EC 2.7.7.6]
- rpoA (LA76x_3904): DNA-directed RNA polymerase, alpha subunit [K03040; EC 2.7.7.6]
- rpoZ (LA76x_4173): DNA-directed RNA polymerase, omega subunit [K03060; EC 2.7.7.6]

Name of this pathway: RNA polymerase - Lysobacter antibioticus 76
KEGG pathway lab03020
Class: Genetic Information Processing > Transcription
